tRNA Charging in Escherichia coli str. K-12 substr. MG1655
Subsystem of Model Exported from COBRA Toolbox (chan-csu/Reinforcement_Learning_Modeling), a genome-scale metabolic model of Escherichia coli str. K-12 substr. MG1655. It holds 22 reactions and 24 genes.

1. Alanyl-tRNA synthetase, EC 6.1.1.7
   L-Alanine + ATP + TRNA(Ala) -> L-Alanyl-tRNA(Ala) + AMP + Diphosphate  (cytoplasm)
   Genes: alaS [b2697]

2. Asparaginyl-tRNA synthetase, EC 6.1.1.22
   L-Asparagine + ATP + TRNA Asn -> AMP + L-Asparaginyl-tRNA(Asn) + Diphosphate  (cytoplasm)
   Genes: asnS [b0930]

3. Aspartyl-tRNA synthetase, EC 6.1.1.12, 6.1.1.23
   L-Aspartate + ATP + TRNA(Asp) -> AMP + L-Aspartyl-tRNA(Asp) + Diphosphate  (cytoplasm)
   Genes: aspS [b1866]

4. Cysteinyl-tRNA synthetase, EC 6.1.1.15, 6.1.1.16
   L-Cysteine + ATP + TRNA(Cys) -> AMP + L-Cysteinyl-tRNA(Cys) + Diphosphate  (cytoplasm)
   Genes: cysS [b0526]

5. Arginyl-tRNA synthetase, EC 6.1.1.19
   L-Arginine + ATP + TRNA(Arg) -> AMP + L-Arginyl-tRNA(Arg) + Diphosphate  (cytoplasm)
   Genes: argS [b1876]

6. Glutaminyl-tRNA synthetase, EC 6.1.1.18
   ATP + L-Glutamine + TRNA(Gln) -> AMP + L-Glutaminyl-tRNA(Gln) + Diphosphate  (cytoplasm)
   Genes: glnS [b0680]

7. Glycyl-tRNA synthetase, EC 6.1.1.14
   ATP + Glycine + TRNA(Gly) -> AMP + Glycyl-tRNA(Gly) + Diphosphate  (cytoplasm)
   Genes: glyS [b3559] and glyQ [b3560]

8. Histidyl-tRNA synthetase, EC 6.1.1.21
   ATP + L-Histidine + TRNA(His) -> AMP + L-Histidyl-tRNA(His) + Diphosphate  (cytoplasm)
   Genes: hisS [b2514]

9. Isoleucyl-tRNA synthetase, EC 6.1.1.5
   ATP + L-Isoleucine + TRNA(Ile) -> AMP + L-Isoleucyl-tRNA(Ile) + Diphosphate  (cytoplasm)
   Genes: ileS [b0026]

10. Leucyl-tRNA synthetase, EC 6.1.1.4
   ATP + L-Leucine + TRNA(Leu) -> AMP + L-Leucyl-tRNA(Leu) + Diphosphate  (cytoplasm)
   Genes: leuS [b0642]

11. Methionyl-tRNA synthetase, EC 6.1.1.10
   ATP + L-Methionine + TRNA(Met) -> AMP + L-Methionyl-tRNA (Met) + Diphosphate  (cytoplasm)
   Genes: metG [b2114]

12. Methionyl-tRNA formyltransferase, EC 2.1.2.9
   10-Formyltetrahydrofolate + L-Methionyl-tRNA (Met) -> N-Formylmethionyl-tRNA + H+ + 5,6,7,8-Tetrahydrofolate  (cytoplasm)
   Genes: fmt [b3288]

13. Lysyl-tRNA synthetase, EC 6.1.1.6
   ATP + L-Lysine + TRNA(Lys) -> AMP + L-Lysine-tRNA (Lys) + Diphosphate  (cytoplasm)
   Genes: lysU [b4129] or lysS [b2890]

14. Phenylalanyl-tRNA synthetase, EC 6.1.1.20
   ATP + L-Phenylalanine + TRNA(Phe) -> AMP + L-Phenylalanyl-tRNA(Phe) + Diphosphate  (cytoplasm)
   Genes: pheT [b1713] and pheS [b1714]

15. Prolyl-tRNA synthetase, EC 6.1.1.15
   ATP + L-Proline + TRNA(Pro) -> AMP + Diphosphate + L-Prolyl-tRNA(Pro)  (cytoplasm)
   Genes: proS [b0194]

16. Seryl-tRNA synthetase, EC 6.1.1.11
   ATP + L-Serine + TRNA(Ser) -> AMP + Diphosphate + L-Seryl-tRNA(Ser)  (cytoplasm)
   Genes: serS [b0893]

17. Seryl-tRNA synthetase (selenocystein), EC 6.1.1.11
   ATP + L-Serine + TRNA(SeCys) -> AMP + Diphosphate + L-Seryl-tRNA(Sec)  (cytoplasm)
   Genes: serS [b0893]

18. Selenocysteine synthase, EC 2.9.1.1
   Selenophosphate + L-Seryl-tRNA(Sec) -> H+ + Phosphate + L-Selenocysteinyl-tRNA(Sec)  (cytoplasm)
   Genes: selA [b3591]

19. Threonyl-tRNA synthetase, EC 6.1.1.3
   ATP + L-Threonine + TRNA(Thr) -> AMP + Diphosphate + L-Threonyl-tRNA(Thr)  (cytoplasm)
   Genes: thrS [b1719]

20. Tryptophanyl-tRNA synthetase, EC 6.1.1.2
   ATP + TRNA(Trp) + L-Tryptophan -> AMP + Diphosphate + L-Tryptophanyl-tRNA(Trp)  (cytoplasm)
   Genes: trpS [b3384]

21. Tyrosyl-tRNA synthetase, EC 6.1.1.1
   ATP + TRNA(Tyr) + L-Tyrosine -> AMP + Diphosphate + L-Tyrosyl-tRNA(Tyr)  (cytoplasm)
   Genes: tyrS [b1637]

22. Valyl-tRNA synthetase, EC 6.1.1.9
   ATP + L-Valine + TRNA(Val) -> AMP + Diphosphate + L-Valyl-tRNA(Val)  (cytoplasm)
   Genes: valS [b4258]